Pyruvate metabolism in Streptomyces sp. SirexAA-E
Subsystem of Path2Models BMID000000141675, a genome-scale metabolic model of Streptomyces sp. SirexAA-E. It holds 39 reactions and 98 genes.
The model assigns no subsystems; reactions are grouped by the KEGG pathway of their KEGG reaction, so a group may be only a fragment of its pathway. Arrows are two-way because the pipeline did not curate directions.

1. Acetyl-CoA:acetyl-CoA C-acetyltransferase (MNXR341_i), EC 2.3.1.16, 2.3.1.9
   CoA + acetoacetyl-CoA(4-) <=> 2 acetyl-CoA(4-)  (intracellular)
   Genes: SACTE_2544 or SACTE_2706 or SACTE_4591 or SACTE_5357 or SACTE_5895

2. acetyl-CoA:enzyme N6-(dihydrolipoyl)lysine S-acetyltransferase (MNXR15075_i), EC 2.3.1.12
   dihydrolipoylprotein + acetyl-CoA(4-) <=> CoA + [Dihydrolipoyllysine-residue acetyltransferase] S-acetyldihydrolipoyllysine  (intracellular)
   Genes: SACTE_3239 or SACTE_3256 or SACTE_1604 or SACTE_1607 or SACTE_1862 or SACTE_3240 or SACTE_3241 or SACTE_3257 or SACTE_3258 or SACTE_4178 or SACTE_6231

3. R03270 (MNXR59470_i), EC 1.2.4.1
   H(+) + [Dihydrolipoyllysine-residue acetyltransferase] S-acetyldihydrolipoyllysine + Thiamine diphosphate <=> 2-Hydroxyethyl-ThPP + Enzyme N6-(lipoyl)lysine  (intracellular)
   Genes: SACTE_1607 or SACTE_1862 or SACTE_3240 or SACTE_3241 or SACTE_3257 or SACTE_3258 or SACTE_1604 or SACTE_3239 or SACTE_3256 or SACTE_4178 or SACTE_6231

4. pyruvate:thiamin diphosphate acetaldehydetransferase (decarboxylating) (MNXR59103_i), EC 1.2.4.1, 2.2.1.6, 4.1.1.1
   H(+) + H(+) + pyruvate + Thiamine diphosphate <=> CO(2) + 2-Hydroxyethyl-ThPP  (intracellular)
   Genes: SACTE_1607 or SACTE_1862 or SACTE_3240 or SACTE_3241 or SACTE_3257 or SACTE_3258 or SACTE_2237 or SACTE_4712 or SACTE_4713 or SACTE_6069 or SACTE_1604 or SACTE_3239 or SACTE_3256 or SACTE_4178 or SACTE_6231 or MetaCyc_GHMW_3287_MONOMER

5. GTP:oxaloacetate carboxy-lyase (adding GTP;phosphoenolpyruvate-forming) (MNXR55831_i), EC 4.1.1.32
   H(+) + oxaloacetate + GTP <=> CO(2) + GDP(2-) + phosphoenolpyruvate  (intracellular)
   Genes: SACTE_4224 or SACTE_2589 or MetaCyc_GHMW_4297_MONOMER

6. ITP:oxaloacetate carboxy-lyase (adding ITP; phosphoenolpyruvate-forming) (MNXR57656_i), EC 4.1.1.32, 4.1.1.49
   H(+) + CO(2) + phosphoenolpyruvate + IDP <=> ITP(3-) + oxaloacetate  (intracellular)
   Genes: SACTE_4224 or SACTE_2589

7. (S)-malate:NAD+ oxidoreductase (MNXR3464_i), EC 1.1.1.299, 1.1.1.37, 1.1.1.38
   H(+) + NADH(2-) + oxaloacetate <=> NAD(+) + (S)-malate  (intracellular)
   Genes: SACTE_4083

8. (S)-malate hydro-lyase (fumarate-forming) (MNXR2338_i), EC 4.2.1.2
   H2O + fumarate(2-) <=> (S)-malate  (intracellular)
   Genes: SACTE_4294 or SACTE_4295 or MetaCyc_GHMW_4368_MONOMER

9. (S)-malate:NAD+ oxidoreductase (decarboxylating) (MNXR3470_i), EC 1.1.1.38, 1.1.1.39, 1.1.1.40, 4.1.1.3
   NAD(+) + (S)-malate <=> NADH(2-) + CO(2) + pyruvate  (intracellular)
   Genes: SACTE_2431 or SACTE_4502 or MetaCyc_GHMW_2463_MONOMER

10. phosphate:oxaloacetate carboxy-lyase (adding phosphate;phosphoenolpyruvate-forming) (MNXR4381_i), EC 4.1.1.31
   H(+) + oxaloacetate + phosphate <=> CO(2) + H2O + phosphoenolpyruvate  (intracellular)
   Genes: SACTE_2589 or SACTE_4224

11. pyruvate:ubiquinone oxidoreductase (MNXR35807_i), EC 1.2.5.1
   H2O + pyruvate + Ubiquinone <=> CO(2) + acetate + Ubiquinol  (intracellular)
   Genes: SACTE_0312 or SACTE_5394 or SACTE_6010

12. ATP:acetate phosphotransferase (MNXR390_i), EC 2.7.2.1, 2.7.2.15
   acetyl phosphate(2-) + ADP <=> acetate + ATP  (intracellular)
   Genes: SACTE_4616 or MetaCyc_GHMW_4692_MONOMER

13. ATP:acetate adenylyltransferase (MNXR56306_i), EC 6.2.1.1
   H(+) + acetate + ATP <=> diphosphate(3-) + acetyl AMP  (intracellular)
   Genes: SACTE_3012 or SACTE_5438 or SACTE_5651

14. acetyl adenylate:CoA acetyltransferase (MNXR56276_i), EC 6.2.1.1
   H(+) + AMP + acetyl-CoA(4-) <=> CoA + acetyl AMP  (intracellular)
   Genes: SACTE_3012 or SACTE_5438 or SACTE_5651

15. ATP:pyruvate,phosphate phosphotransferase (MNXR4389_i), EC 2.7.9.1
   pyruvate + ATP + phosphate <=> H(+) + diphosphate(3-) + AMP + phosphoenolpyruvate  (intracellular)
   Genes: SACTE_1934 or MetaCyc_GHMW_1955_MONOMER

16. ATP:pyruvate 2-O-phosphotransferase (MNXR4545_i), EC 2.7.1.40
   pyruvate + ATP <=> H(+) + ADP + phosphoenolpyruvate  (intracellular)
   Genes: SACTE_1433 or SACTE_4615 or SACTE_2033 or SACTE_0075 or MetaCyc_GHMW_1449_MONOMER or MetaCyc_GHMW_4691_MONOMER

17. ATP:pyruvate,water phosphotransferase (MNXR4414_i), EC 2.7.9.2
   H2O + pyruvate + ATP <=> 2 H(+) + AMP + phosphoenolpyruvate + phosphate  (intracellular)
   Genes: SACTE_0075 or SACTE_1433 or SACTE_4615

18. NTP:pyruvate O2-phosphotransferase (MNXR15015_i), EC 2.7.1.40
   pyruvate + ribonucleoside triphosphate <=> ribonucleoside diphosphate + phosphoenolpyruvate  (intracellular)
   Genes: SACTE_1433 or SACTE_4615 or SACTE_0075

19. ATP:oxaloacetate carboxy-lyase (transphosphorylating;phosphoenolpyruvate-forming) (MNXR4383_i), EC 4.1.1.49
   CO(2) + ADP + phosphoenolpyruvate <=> ATP + oxaloacetate  (intracellular)
   Genes: SACTE_2589 or SACTE_4224

20. Pyruvate:carbon-dioxide ligase (ADP-forming) (MNXR4112_i), EC 6.4.1.1
   pyruvate + ATP + bicarbonate <=> H(+) + oxaloacetate + ADP + phosphate  (intracellular)
   Genes: SACTE_5092 or MetaCyc_GHMW_5174_MONOMER

21. oxaloacetate carboxy-lyase (pyruvate-forming) (MNXR3932_i), EC 1.1.1.38, 1.1.1.40, 4.1.1.-, 4.1.1.3
   H(+) + oxaloacetate <=> CO(2) + pyruvate  (intracellular)
   Genes: SACTE_5092

22. pyruvate:ferredoxin 2-oxidoreductase (CoA-acetylating) (MNXR56605_i), EC 1.2.7.-, 1.2.7.1
   H(+) + CO(2) + reduced ferredoxin + acetyl-CoA(4-) <=> CoA + oxidized ferredoxin + pyruvate  (intracellular)
   Genes: SACTE_1604 or SACTE_1607 or SACTE_1862 or SACTE_3239 or SACTE_3240 or SACTE_3241 or SACTE_3256 or SACTE_3257 or SACTE_3258 or SACTE_4178 or SACTE_6231

23. (R)-Lactate:NAD+ oxidoreductase (MNXR3212_i), EC 1.1.1.28
   H(+) + NADH(2-) + pyruvate <=> (R)-lactate + NAD(+)  (intracellular)
   Genes: SACTE_1550 or MetaCyc_GHMW_1566_MONOMER

24. (R)-Lactaldehyde:NAD+ 2-oxidoreductase (MNXR3205_i), EC 1.2.1.21, 1.2.1.23
   H2O + NAD(+) + (R)-lactaldehyde <=> 2 H(+) + NADH(2-) + (R)-lactate  (intracellular)

25. enzyme N6-(dihydrolipoyl)lysine:NAD+ oxidoreductase (MNXR60456_i), EC 1.8.1.4
   H(+) + NADH(2-) + Enzyme N6-(lipoyl)lysine <=> dihydrolipoylprotein + NAD(+)  (intracellular)
   Genes: SACTE_1604 or SACTE_4178 or SACTE_6231 or SACTE_1605 or SACTE_3915 or SACTE_3916 or SACTE_4509 or SACTE_1607 or SACTE_1862 or SACTE_3239 or SACTE_3240 or SACTE_3241 or SACTE_3256 or SACTE_3257 or SACTE_3258

26. acetaldehyde:NAD+ oxidoreductase (CoA-acetylating) (MNXR353_i), EC 1.2.1.10
   H(+) + NADH(2-) + acetyl-CoA(4-) <=> CoA + acetaldehyde + NAD(+)  (intracellular)
   Genes: SACTE_4115 or MetaCyc_GHMW_276_MONOMER or MetaCyc_GHMW_875_MONOMER or MetaCyc_GHMW_1044_MONOMER or MetaCyc_GHMW_1161_MONOMER or MetaCyc_GHMW_1319_MONOMER or MetaCyc_GHMW_2764_MONOMER or MetaCyc_GHMW_2907_MONOMER or MetaCyc_GHMW_4120_MONOMER or MetaCyc_GHMW_4244_MONOMER or MetaCyc_GHMW_4245_MONOMER or MetaCyc_GHMW_4923_MONOMER or MetaCyc_GHMW_4929_MONOMER or MetaCyc_GHMW_4941_MONOMER or MetaCyc_GHMW_5900_MONOMER or MetaCyc_GHMW_6144_MONOMER or MetaCyc_GHMW_6151_MONOMER or MetaCyc_GHMW_6238_MONOMER or MetaCyc_GHMW_6318_MONOMER or MetaCyc_GHMW_4188_MONOMER

27. Acetaldehyde:NAD+ oxidoreductase (MNXR657_i), EC 1.17.1.4, 1.2.1.18, 1.2.1.19, 1.2.1.21, 1.2.1.22, 1.2.1.24, 1.2.1.28, 1.2.1.3, 1.2.1.31, 1.2.1.32, 1.2.1.36, 1.2.1.39, 1.2.1.41, 1.2.1.46, 1.2.1.47, 1.2.1.48, 1.2.1.5, 1.2.1.69, 1.2.1.8, 1.5.1.12
   H2O + acetaldehyde + NAD(+) <=> 2 H(+) + NADH(2-) + acetate  (intracellular)
   Genes: MetaCyc_GHMW_276_MONOMER or MetaCyc_GHMW_875_MONOMER or MetaCyc_GHMW_1044_MONOMER or MetaCyc_GHMW_1161_MONOMER or MetaCyc_GHMW_1319_MONOMER or MetaCyc_GHMW_2764_MONOMER or MetaCyc_GHMW_2907_MONOMER or MetaCyc_GHMW_4120_MONOMER or MetaCyc_GHMW_4244_MONOMER or MetaCyc_GHMW_4245_MONOMER or MetaCyc_GHMW_4923_MONOMER or MetaCyc_GHMW_4929_MONOMER or MetaCyc_GHMW_4941_MONOMER or MetaCyc_GHMW_5900_MONOMER or MetaCyc_GHMW_6144_MONOMER or MetaCyc_GHMW_6151_MONOMER or MetaCyc_GHMW_6238_MONOMER or MetaCyc_GHMW_6318_MONOMER

28. Acetyl phosphate phosphohydrolase (MNXR461_i), EC 3.6.1.7
   H2O + acetyl phosphate(2-) <=> H(+) + acetate + phosphate  (intracellular)
   Genes: SACTE_4796

29. diphosphate:acetate phosphotransferase (MNXR8294_i), EC 2.7.2.12
   acetyl phosphate(2-) + phosphate <=> diphosphate(3-) + acetate  (intracellular)
   Genes: SACTE_4616

30. Acetate:CoA ligase (ADP-forming) (MNXR9724_i), EC 6.2.1.13
   CoA + acetate + ATP <=> acetyl-CoA(4-) + ADP + phosphate  (intracellular)
   Genes: SACTE_3012 or SACTE_5438 or SACTE_5651

31. Acetyl-CoA:carbon-dioxide ligase (ADP-forming) (MNXR358_i), EC 6.4.1.2
   H(+) + malonyl-CoA(5-) + ADP + phosphate <=> acetyl-CoA(4-) + ATP + bicarbonate  (intracellular)
   Genes: SACTE_1912 or SACTE_2270 or SACTE_4181

32. acetyl-CoA:3-methyl-2-oxobutanoate C-acetyltransferase (thioester-hydrolysing, carboxymethyl-forming) (MNXR3135_i), EC 2.3.3.13, 4.1.3.12
   H2O + acetyl-CoA(4-) + 3-methyl-2-oxobutanoate <=> H(+) + CoA + (2S)-2-isopropylmalate(2-)  (intracellular)
   Genes: SACTE_1948 or SACTE_2140 or SACTE_4729 or MetaCyc_GHMW_1969_MONOMER or MetaCyc_GHMW_2166_MONOMER

33. acetyl-CoA:phosphate acetyltransferase (MNXR4502_i), EC 2.3.1.8
   CoA + acetyl phosphate(2-) <=> acetyl-CoA(4-) + phosphate  (intracellular)
   Genes: SACTE_4617 or MetaCyc_GHMW_4693_MONOMER

34. acetyl-CoA:glyoxylate C-acetyltransferase (thioester-hydrolysing, carboxymethyl-forming) (MNXR3388_i), EC 2.3.3.9, 4.1.3.2
   H2O + acetyl-CoA(4-) + glyoxylate <=> H(+) + CoA + (S)-malate  (intracellular)
   Genes: SACTE_5472 or MetaCyc_GHMW_5554_MONOMER

35. (S)-malate:NADP+ oxidoreductase (MNXR3468_i), EC 1.1.1.299, 1.1.1.82
   H(+) + oxaloacetate + NADPH <=> NADP(+) + (S)-malate  (intracellular)
   Genes: SACTE_4083 or MetaCyc_GHMW_4156_MONOMER

36. (S)-Malate:NADP+ oxidoreductase(oxaloacetate-decarboxylating) (MNXR3471_i), EC 1.1.1.38, 1.1.1.39, 1.1.1.40, 4.1.1.3
   CO(2) + pyruvate + NADPH <=> NADP(+) + (S)-malate  (intracellular)
   Genes: MetaCyc_GHMW_4156_MONOMER

37. Acetyl-CoA:formate C-acetyltransferase (MNXR4175_i), EC 1.97.1.4, 2.3.1.54
   CoA + pyruvate <=> acetyl-CoA(4-) + formate  (intracellular)
   Genes: SACTE_1604 or SACTE_1607 or SACTE_1862 or SACTE_3239 or SACTE_3240 or SACTE_3241 or SACTE_3256 or SACTE_3257 or SACTE_3258 or SACTE_4178 or SACTE_6231

38. (S)-Lactate:NAD+ oxidoreductase (MNXR3215_i), EC 1.1.1.27
   H(+) + NADH(2-) + pyruvate <=> (S)-lactate + NAD(+)  (intracellular)
   Genes: MetaCyc_GHMW_6155_MONOMER

39. Succinate:ubiquinone oxidoreductase (MNXR35686_i), EC 1.3.5.1
   succinate(2-) + Ubiquinone <=> Ubiquinol + fumarate(2-)  (intracellular)
   Genes: SACTE_4101 or SACTE_4102 or SACTE_4103 or SACTE_4104 or SACTE_6212 or SACTE_6213 or SACTE_6214 or SACTE_6252